One subsystem of bsubtilis (hollowjellyfish0405/GEM-Analysis-gapseq-AlphaGEM-Zebrafish), a genome-scale metabolic model of an organism or community that the file does not name: 7 reactions and 5 genes.

1. 2-dehydropantoate formaldehyde-lyase (3-methyl-2-oxobutanoate-forming), EC 2.1.2.11
   Formaldehyde + 3-Methyl-2-oxobutanoate -> 2-Dehydropantoate  (cytosol)
   Genes: sp_P52996_P52996

2. 5,10-Methylenetetrahydrofolate:3-methyl-2-oxobutanoate hydroxymethyltransferase, EC 2.1.2.11
   H2O + 5-10-Methylenetetrahydrofolate + 3-Methyl-2-oxobutanoate <-> Tetrahydrofolate + 2-Dehydropantoate  (cytosol)
   Genes: sp_P52996_P52996

3. (R)-Pantoate:NADP+ 2-oxidoreductase, EC 1.1.1.169
   NADP + Pantoate <-> H+ + NADPH + 2-Dehydropantoate  (cytosol)
   Genes: sp_O34661_O34661

4. (R)-Pantoate:beta-alanine ligase (AMP-forming), EC 6.3.2.1
   ATP + beta-Alanine + Pantoate -> PPi + 2 H+ + AMP + PAN  (cytosol)
   Genes: sp_P52998_P52998

5. ATP:pantothenate 4'-phosphotransferase, EC 2.7.1.33
   ATP + PAN -> H+ + ADP + 4-phosphopantothenate  (cytosol)
   Genes: sp_P37564_P37564 or sp_P54556_P54556

6. ATP:pantothenate 4'-phosphotransferase, EC 2.7.1.33
   ATP + Pantetheine -> H+ + ADP + Phosphopantetheine  (cytosol)
   Genes: sp_P37564_P37564 or sp_P54556_P54556

7. ATP:pantothenate 4'-phosphotransferase, EC 2.7.1.33
   ATP + N-Pantothenoylcysteine -> H+ + ADP + (R)-4'-Phosphopantothenoyl-L-cysteine  (cytosol)
   Genes: sp_P37564_P37564 or sp_P54556_P54556

Subsystem: phosphopantothenate biosynthesis I